SRR9205781.asm1 (Gibbons-Lab/2021_microbiome_course_data): Fructose and mannose metabolism
Organism: an organism or community that the file does not name
8 reactions and 12 genes.
The model file names no subsystems; reactions are grouped by the subsystem or pathway that their identifiers have in BiGG, VMH, KEGG or MetaCyc, so a group may be only a fragment of its pathway.

reaction | equation | compartment | EC | gene rule | PMID
A6PAG | ATP + D-Galactose -> ADP + D-Galactose 6-phosphate + H+ | cytosol | - | k141_108_17 | -
A6PAG2 | ATP + Beta D-Galactose -> ADP + D-Galactose 6-phosphate + H+ | cytosol | - | k141_108_17 | -
CD6P | CTP + D-Fructose 6-phosphate -> CDP + D-Fructose 1,6-bisphosphate + H+ | cytosol | - | k141_95_43 | -
FBA2: D Fructose 1 phosphate D glyceraldehyde 3 phosphate lyase | D-Fructose 1-phosphate <-> Dihydroxyacetone phosphate + D-Glyceraldehyde | cytosol | 4.1.2.13 | k141_87_26 | -
ID6P | D-Fructose 6-phosphate + ITP -> D-Fructose 1,6-bisphosphate + H+ + IDP | cytosol | - | k141_95_43 | -
MAN1PT: Mannose 1 phosphate guanylyltransferase | GTP + H+ + D-Mannose 1-phosphate -> GDP-D-mannose + Diphosphate | cytosol | 2.7.7.13 | k141_17_158 or k141_17_171 or k141_59_177 or k141_86_22 or k141_89_80 | -
SBTD_D2: D sorbitol dehydrogenase  D fructose producing | NAD+ + D-Sorbitol -> D-Fructose + H+ + NADH | cytosol | 1.1.1.14, 1.1.1.15 | k141_41_150 or k141_58_6 or k141_60_86 or k141_98_4 | -
r0191: UTP:D-fructose-6-phosphate 1-phosphotransferase EC:2.7.1.11 | D-Fructose 6-phosphate + UTP -> D-Fructose 1,6-bisphosphate + H+ + UDP | cytosol | - | k141_95_43 | -